Metabolic pathways - Hyphomonadaceae bacterium UKL13-1 (part 2 of 7)
KEGG pathway hbc01100
Organism: Hyphomonadaceae bacterium UKL13-1 (Prokaryotes > Bacteria > Alphaproteobacteria > unclassified Hyphomonadaceae)
Derived from the reference map by orthology, which does not show that the pathway is active here.

## C5 isoprenoid biosynthesis, non-mevalonate pathway (module M00096, complete in this genome)
Step 3: 2-C-Methyl-D-erythritol 4-phosphate <=> 4-(Cytidine 5'-diphospho)-2-C-methyl-D-erythritol. 2-C-Methyl-D-erythritol 4-phosphate + CTP <=> 4-(Cytidine 5'-diphospho)-2-C-methyl-D-erythritol + Diphosphate (R05633, EC 2.7.7.60). Catalysed by 2-C-methyl-D-erythritol 4-phosphate cytidylyltransferase / 2-C-methyl-D-erythritol 2,4-cyclodiphosphate synthase: AEM38_07040.
Step 4: 4-(Cytidine 5'-diphospho)-2-C-methyl-D-erythritol <=> 2-Phospho-4-(cytidine 5'-diphospho)-2-C-methyl-D-erythritol. 4-(Cytidine 5'-diphospho)-2-C-methyl-D-erythritol + ATP <=> 2-Phospho-4-(cytidine 5'-diphospho)-2-C-methyl-D-erythritol + ADP (R05634, EC 2.7.1.148). Catalysed by 4-diphosphocytidyl-2-C-methyl-D-erythritol kinase: AEM38_04285.
Step 5: 2-Phospho-4-(cytidine 5'-diphospho)-2-C-methyl-D-erythritol <=> 2-C-Methyl-D-erythritol 2,4-cyclodiphosphate. 2-Phospho-4-(cytidine 5'-diphospho)-2-C-methyl-D-erythritol <=> 2-C-Methyl-D-erythritol 2,4-cyclodiphosphate + CMP (R05637, EC 4.6.1.12). Catalysed by 2-C-methyl-D-erythritol 4-phosphate cytidylyltransferase / 2-C-methyl-D-erythritol 2,4-cyclodiphosphate synthase: AEM38_07040.
Step 6: 2-C-Methyl-D-erythritol 2,4-cyclodiphosphate <=> 1-Hydroxy-2-methyl-2-butenyl 4-diphosphate. 2-C-Methyl-D-erythritol 2,4-cyclodiphosphate + 2 Reduced ferredoxin <=> 1-Hydroxy-2-methyl-2-butenyl 4-diphosphate + H2O + 2 Oxidized ferredoxin (R08689, EC 1.17.7.1). Catalysed by (E)-4-hydroxy-3-methylbut-2-enyl-diphosphate synthase: AEM38_04150. Alternatively: 1-Hydroxy-2-methyl-2-butenyl 4-diphosphate + H2O + Oxidized flavodoxin <=> 2-C-Methyl-D-erythritol 2,4-cyclodiphosphate + Reduced flavodoxin (R10859, EC 1.17.7.3). Catalysed by (E)-4-hydroxy-3-methylbut-2-enyl-diphosphate synthase: AEM38_04150.
Step 7: 1-Hydroxy-2-methyl-2-butenyl 4-diphosphate <=> Isopentenyl diphosphate. 1-Hydroxy-2-methyl-2-butenyl 4-diphosphate + 2 Reduced ferredoxin + 2 H+ <=> Isopentenyl diphosphate + 2 Oxidized ferredoxin + H2O (R05884, EC 1.17.7.4). Catalysed by 4-hydroxy-3-methylbut-2-en-1-yl diphosphate reductase: ispH (AEM38_08190).
Step 8: Isopentenyl diphosphate <=> Dimethylallyl diphosphate (R01123, EC 5.3.3.2). Catalysed by isopentenyl-diphosphate Delta-isomerase: AEM38_14400.

## Deoxyribonucleotide biosynthesis, ADP/GDP/CDP/UDP => dATP/dGTP/dCTP/dUTP (module M00053, complete in this genome)
Step 1: ADP <=> dADP. dADP + Thioredoxin disulfide + H2O <=> Thioredoxin + ADP (R02017, EC 1.17.4.1). Catalysed by ribonucleoside-diphosphate reductase alpha chain: AEM38_15465; ribonucleoside-diphosphate reductase beta chain: AEM38_15480.
Step 2: dADP <=> dATP. ATP + dADP <=> ADP + dATP (R01137, EC 2.7.4.6). Catalysed by nucleoside-diphosphate kinase: ndk (AEM38_06775).
Step 3: New starting compound: GDP <=> dGDP. dGDP + Thioredoxin disulfide + H2O <=> GDP + Thioredoxin (R02019, EC 1.17.4.1). Catalysed by ribonucleoside-diphosphate reductase alpha chain: AEM38_15465; ribonucleoside-diphosphate reductase beta chain: AEM38_15480.
Step 4: dGDP <=> dGTP. ATP + dGDP <=> ADP + dGTP (R01857, EC 2.7.4.6). Catalysed by nucleoside-diphosphate kinase: ndk.
Step 5: New starting compound: CDP <=> dCDP. dCDP + Thioredoxin disulfide + H2O <=> Thioredoxin + CDP (R02024, EC 1.17.4.1). Catalysed by ribonucleoside-diphosphate reductase alpha chain: AEM38_15465; ribonucleoside-diphosphate reductase beta chain: AEM38_15480.
Step 6: dCDP <=> dCTP. ATP + dCDP <=> ADP + dCTP (R02326, EC 2.7.4.6). Catalysed by nucleoside-diphosphate kinase: ndk.
Step 7: New starting compound: UDP <=> dUDP. dUDP + Thioredoxin disulfide + H2O <=> Thioredoxin + UDP (R02018, EC 1.17.4.1). Catalysed by ribonucleoside-diphosphate reductase alpha chain: AEM38_15465; ribonucleoside-diphosphate reductase beta chain: AEM38_15480.
Step 8: dUDP <=> dUTP. ATP + dUDP <=> ADP + dUTP (R02331, EC 2.7.4.6). Catalysed by nucleoside-diphosphate kinase: ndk.

## PreQ1 biosynthesis, GTP => 7-Aminomethyl-7-deazaguanine (module M00988, complete in this genome)
Step 1: GTP <=> Formamidopyrimidine nucleoside triphosphate. GTP + H2O <=> Formamidopyrimidine nucleoside triphosphate (R00428, EC 3.5.4.16). Catalysed by GTP cyclohydrolase IA: AEM38_01770.
Step 2: Formamidopyrimidine nucleoside triphosphate <=> 2,5-Diaminopyrimidine nucleoside triphosphate. Formamidopyrimidine nucleoside triphosphate + H2O <=> 2,5-Diaminopyrimidine nucleoside triphosphate + Formate (R05046, EC 3.5.4.16). Catalysed by GTP cyclohydrolase IA: AEM38_01770.
Step 3: 2,5-Diaminopyrimidine nucleoside triphosphate <=> 2,5-Diamino-6-(5'-triphosphoryl-3',4'-trihydroxy-2'-oxopentyl)-amino-4-oxopyrimidine (R05048, EC 3.5.4.16). Catalysed by GTP cyclohydrolase IA: AEM38_01770.
Step 4: 2,5-Diamino-6-(5'-triphosphoryl-3',4'-trihydroxy-2'-oxopentyl)-amino-4-oxopyrimidine <=> 7,8-Dihydroneopterin 3'-triphosphate. 7,8-Dihydroneopterin 3'-triphosphate + H2O <=> 2,5-Diamino-6-(5'-triphosphoryl-3',4'-trihydroxy-2'-oxopentyl)-amino-4-oxopyrimidine (R04639, EC 3.5.4.16). Catalysed by GTP cyclohydrolase IA: AEM38_01770.
Step 5: 7,8-Dihydroneopterin 3'-triphosphate <=> 6-Carboxy-5,6,7,8-tetrahydropterin. 7,8-Dihydroneopterin 3'-triphosphate + H2O <=> 6-Carboxy-5,6,7,8-tetrahydropterin + Acetaldehyde + Triphosphate (R09959, EC 4.1.2.50). Catalysed by 6-pyruvoyltetrahydropterin/6-carboxytetrahydropterin synthase: AEM38_10575.
Step 6: 6-Carboxy-5,6,7,8-tetrahydropterin <=> 7-Carboxy-7-carbaguanine. 6-Carboxy-5,6,7,8-tetrahydropterin <=> 7-Carboxy-7-carbaguanine + Ammonia (R10002, EC 4.3.99.3). Catalysed by 7-carboxy-7-deazaguanine synthase: AEM38_10580.
Step 7: 7-Carboxy-7-carbaguanine <=> 7-Cyano-7-carbaguanine. 2 ATP + Ammonia + 7-Carboxy-7-carbaguanine <=> 2 AMP + 2 Diphosphate + 7-Cyano-7-carbaguanine (R09978, EC 6.3.4.20). Catalysed by 7-cyano-7-deazaguanine synthase: AEM38_10585.
Step 8: 7-Cyano-7-carbaguanine <=> 7-Aminomethyl-7-carbaguanine. 7-Aminomethyl-7-carbaguanine + 2 NADP+ <=> 7-Cyano-7-carbaguanine + 2 NADPH + 2 H+ (R07605, EC 1.7.1.13). Catalysed by 7-cyano-7-deazaguanine reductase: AEM38_04205.

## UDP-MurNAc biosynthesis, Fru-6P => UDP-MurNAc (module M00995, complete in this genome)
Step 1: D-Fructose 6-phosphate <=> D-Glucosamine 6-phosphate. L-Glutamine + D-Fructose 6-phosphate <=> L-Glutamate + D-Glucosamine 6-phosphate (R00768, EC 2.6.1.16). Catalysed by glutamine---fructose-6-phosphate transaminase (isomerizing): AEM38_13495.
Step 2: D-Glucosamine 6-phosphate <=> alpha-D-Glucosamine 1-phosphate. alpha-D-Glucosamine 1-phosphate <=> D-Glucosamine 6-phosphate (R02060, EC 5.4.2.10). Catalysed by phosphoglucosamine mutase: AEM38_04900.
Step 3: alpha-D-Glucosamine 1-phosphate <=> N-Acetyl-alpha-D-glucosamine 1-phosphate. Acetyl-CoA + alpha-D-Glucosamine 1-phosphate <=> CoA + N-Acetyl-alpha-D-glucosamine 1-phosphate (R05332, EC 2.3.1.157). Catalysed by bifunctional UDP-N-acetylglucosamine pyrophosphorylase / glucosamine-1-phosphate N-acetyltransferase: glmU (AEM38_05765).
Step 4: N-Acetyl-alpha-D-glucosamine 1-phosphate <=> UDP-N-acetyl-alpha-D-glucosamine. UTP + N-Acetyl-alpha-D-glucosamine 1-phosphate <=> Diphosphate + UDP-N-acetyl-alpha-D-glucosamine (R00416, EC 2.7.7.23). Catalysed by bifunctional UDP-N-acetylglucosamine pyrophosphorylase / glucosamine-1-phosphate N-acetyltransferase: glmU.
Step 5: UDP-N-acetyl-alpha-D-glucosamine <=> UDP-N-acetyl-3-(1-carboxyvinyl)-D-glucosamine. Phosphoenolpyruvate + UDP-N-acetyl-alpha-D-glucosamine <=> UDP-N-acetyl-3-(1-carboxyvinyl)-D-glucosamine + Orthophosphate (R00660, EC 2.5.1.7). Catalysed by UDP-N-acetylglucosamine 1-carboxyvinyltransferase: AEM38_03260.
Step 6: UDP-N-acetyl-3-(1-carboxyvinyl)-D-glucosamine <=> UDP-N-acetylmuramate. UDP-N-acetylmuramate + NAD+ <=> UDP-N-acetyl-3-(1-carboxyvinyl)-D-glucosamine + NADH + H+ (R03191, EC 1.3.1.98). Catalysed by UDP-N-acetylmuramate dehydrogenase: AEM38_04880. Alternatively: UDP-N-acetylmuramate + NADP+ <=> UDP-N-acetyl-3-(1-carboxyvinyl)-D-glucosamine + NADPH + H+ (R03192, EC 1.3.1.98). Catalysed by UDP-N-acetylmuramate dehydrogenase: AEM38_04880.

## Tryptophan biosynthesis, chorismate => tryptophan (module M00023, complete in this genome)
Step 1: Chorismate <=> Anthranilate. Chorismate + Ammonia <=> Anthranilate + Pyruvate + H2O (R00985, EC 4.1.3.27). Catalysed by anthranilate synthase component I: AEM38_07625; anthranilate synthase component II: AEM38_07630. Alternatively: Chorismate + L-Glutamine <=> Anthranilate + Pyruvate + L-Glutamate (R00986, EC 4.1.3.27). Catalysed by anthranilate synthase component I: AEM38_07625; anthranilate synthase component II: AEM38_07630.
Step 2: Anthranilate <=> N-(5-Phospho-D-ribosyl)anthranilate. N-(5-Phospho-D-ribosyl)anthranilate + Diphosphate <=> Anthranilate + 5-Phospho-alpha-D-ribose 1-diphosphate (R01073, EC 2.4.2.18). Catalysed by anthranilate phosphoribosyltransferase: AEM38_07635.
Step 3: N-(5-Phospho-D-ribosyl)anthranilate <=> 1-(2-Carboxyphenylamino)-1-deoxy-D-ribulose 5-phosphate (R03509, EC 5.3.1.24). Catalysed by phosphoribosylanthranilate isomerase: AEM38_00120.
Step 4: 1-(2-Carboxyphenylamino)-1-deoxy-D-ribulose 5-phosphate <=> Indoleglycerol phosphate. 1-(2-Carboxyphenylamino)-1-deoxy-D-ribulose 5-phosphate <=> Indoleglycerol phosphate + CO2 + H2O (R03508, EC 4.1.1.48). Catalysed by indole-3-glycerol phosphate synthase: AEM38_07640.
Step 5: Indoleglycerol phosphate <=> L-Tryptophan. L-Serine + Indoleglycerol phosphate <=> L-Tryptophan + D-Glyceraldehyde 3-phosphate + H2O (R02722, EC 4.2.1.20). Catalysed by tryptophan synthase alpha chain: trpA (AEM38_00130); tryptophan synthase beta chain: AEM38_00125.

## Ornithine biosynthesis, glutamate => ornithine (module M00028, complete in this genome)
Step 1: L-Glutamate <=> N-Acetyl-L-glutamate. Acetyl-CoA + L-Glutamate <=> CoA + N-Acetyl-L-glutamate (R00259, EC 2.3.1.1). Catalysed by glutamate N-acetyltransferase / amino-acid N-acetyltransferase: AEM38_09590.
Step 2: N-Acetyl-L-glutamate <=> N-Acetyl-L-glutamate 5-phosphate. ATP + N-Acetyl-L-glutamate <=> ADP + N-Acetyl-L-glutamate 5-phosphate (R02649, EC 2.7.2.8). Catalysed by acetylglutamate kinase: AEM38_03590.
Step 3: N-Acetyl-L-glutamate 5-phosphate <=> N-Acetyl-L-glutamate 5-semialdehyde. N-Acetyl-L-glutamate 5-semialdehyde + Orthophosphate + NADP+ <=> N-Acetyl-L-glutamate 5-phosphate + NADPH + H+ (R03443, EC 1.2.1.38). Catalysed by N-acetyl-gamma-glutamyl-phosphate reductase: argC (AEM38_01975).
Step 4: N-Acetyl-L-glutamate 5-semialdehyde <=> N-Acetylornithine. N-Acetylornithine + 2-Oxoglutarate <=> N-Acetyl-L-glutamate 5-semialdehyde + L-Glutamate (R02283, EC 2.6.1.11). Catalysed by acetylornithine/N-succinyldiaminopimelate aminotransferase: AEM38_02730.
Step 5: N-Acetylornithine <=> L-Ornithine. N-Acetylornithine + H2O <=> Acetate + L-Ornithine (R00669, EC 3.5.1.16). Catalysed by acetylornithine deacetylase: AEM38_14795. Alternatively: N-Acetylornithine + L-Glutamate <=> L-Ornithine + N-Acetyl-L-glutamate (R02282, EC 2.3.1.35). Catalysed by glutamate N-acetyltransferase / amino-acid N-acetyltransferase: AEM38_09590.

## Threonine biosynthesis, aspartate => homoserine => threonine (module M00018, complete in this genome)
Step 1: L-Aspartate <=> 4-Phospho-L-aspartate. Reaction R00480 (AEM38_04165), as in step 1 of module M00016.
Step 2: 4-Phospho-L-aspartate <=> L-Aspartate 4-semialdehyde. Reaction R02291 (AEM38_13365), as in step 2 of module M00016.
Step 3: L-Aspartate 4-semialdehyde <=> L-Homoserine. L-Homoserine + NAD+ <=> L-Aspartate 4-semialdehyde + NADH + H+ (R01773, EC 1.1.1.3). Catalysed by homoserine dehydrogenase: AEM38_07455. Alternatively: L-Homoserine + NADP+ <=> L-Aspartate 4-semialdehyde + NADPH + H+ (R01775, EC 1.1.1.3). Catalysed by homoserine dehydrogenase: AEM38_07455.
Step 4: L-Homoserine <=> O-Phospho-L-homoserine. ATP + L-Homoserine <=> ADP + O-Phospho-L-homoserine (R01771, EC 2.7.1.39). Catalysed by homoserine kinase type II: AEM38_10420.
Step 5: O-Phospho-L-homoserine <=> L-Threonine. O-Phospho-L-homoserine + H2O <=> L-Threonine + Orthophosphate (R01466, EC 4.2.3.1). Catalysed by threonine synthase: AEM38_11540.

## Lycopene biosynthesis, geranylgeranyl-PP => lycopene (module M00097, complete in this genome)
Step 1: Geranylgeranyl diphosphate <=> Prephytoene diphosphate. 2 Geranylgeranyl diphosphate <=> Diphosphate + Prephytoene diphosphate (R02065, EC 2.5.1.32). Catalysed by 15-cis-phytoene synthase: AEM38_01965, AEM38_14615.
Step 2: Prephytoene diphosphate <=> 15-cis-Phytoene. Prephytoene diphosphate <=> Diphosphate + 15-cis-Phytoene (R04218, EC 2.5.1.32). Catalysed by 15-cis-phytoene synthase: AEM38_01965, AEM38_14615.
Step 3: 15-cis-Phytoene <=> 15,9'-dicis-Phytofluene. Reaction R09653. No gene is listed for this step.
Step 4: 15,9'-dicis-Phytofluene <=> 9,15,9'-tricis-zeta-Carotene. Reaction R09654. No gene is listed for this step.
Step 5: 9,15,9'-tricis-zeta-Carotene <=> 9,9'-dicis-zeta-Carotene. Reaction R09655. No gene is listed for this step.
Step 6: 9,9'-dicis-zeta-Carotene <=> 7,9,9'-tricis-Neurosporene. Reaction R09656. No gene is listed for this step.
Step 7: 7,9,9'-tricis-Neurosporene <=> 7,9,7',9'-tetracis-Lycopene. Reaction R09658. No gene is listed for this step.
Step 8: 7,9,7',9'-tetracis-Lycopene <=> Lycopene. Reaction R07512. No gene is listed for this step.
Step 9: From the product of step 2: 15-cis-Phytoene <=> all-trans-Phytofluene. 15-cis-Phytoene + Acceptor <=> all-trans-Phytofluene + Reduced acceptor (R09692, EC 1.3.99.28, 1.3.99.29, 1.3.99.31). Catalysed by phytoene desaturase: AEM38_14640.
Step 10: all-trans-Phytofluene <=> all-trans-zeta-Carotene. all-trans-Phytofluene + Acceptor <=> all-trans-zeta-Carotene + Reduced acceptor (R04787, EC 1.3.99.28, 1.3.99.29, 1.3.99.31). Catalysed by phytoene desaturase: AEM38_14640.
Step 11: all-trans-zeta-Carotene <=> all-trans-Neurosporene. all-trans-zeta-Carotene + Reduced acceptor + Oxygen <=> all-trans-Neurosporene + 2 H2O + Acceptor (R04798, EC 1.3.99.26, 1.3.99.28, 1.3.99.31). Catalysed by phytoene desaturase: AEM38_14640.
Step 12: all-trans-Neurosporene <=> Lycopene. all-trans-Neurosporene + Reduced acceptor + Oxygen <=> Lycopene + Acceptor + 2 H2O (R04800, EC 1.3.99.26, 1.3.99.31). Catalysed by phytoene desaturase: AEM38_14640.

## Pyrimidine deoxyribonucleotide biosynthesis, UDP => dTTP (module M00938, complete in this genome)
Step 1: UDP <=> dUDP. Reaction R02018 (AEM38_15465, AEM38_15480), as in step 7 of module M00053.
Step 2: dUDP <=> dUTP. Reaction R02331 (ndk), as in step 8 of module M00053.
Step 3: dUTP <=> dUMP. dUTP + H2O <=> dUMP + Diphosphate (R02100, EC 3.6.1.23). Catalysed by dUTP diphosphatase: AEM38_13725.
Step 4: dUMP <=> dTMP. dUMP + 5,10-Methylenetetrahydrofolate <=> Dihydrofolate + dTMP (R02101, EC 2.1.1.45). Catalysed by thymidylate synthase: AEM38_12790.
Step 5: dTMP <=> dTDP. ATP + dTMP <=> ADP + dTDP (R02094, EC 2.7.4.9). Catalysed by dTMP kinase: AEM38_07130.
Step 6: dTDP <=> dTTP. ATP + dTDP <=> ADP + dTTP (R02093, EC 2.7.4.6). Catalysed by nucleoside-diphosphate kinase: ndk.

## Spirilloxanthin biosynthesis, bacteria, lycopene => spirilloxanthin (module M01039, complete in this genome)
Step 1: Lycopene <=> 1-Hydroxy-1,2-dihydrolycopene. Lycopene + H2O <=> 1-Hydroxy-1,2-dihydrolycopene (R07519, EC 4.2.1.131). Catalysed by carotenoid 1,2-hydratase: AEM38_14605.
Step 2: 1-Hydroxy-1,2-dihydrolycopene <=> 3,4-Dehydrorhodopin. 1-Hydroxy-1,2-dihydrolycopene + Acceptor <=> 3,4-Dehydrorhodopin + Reduced acceptor (R07520, EC 1.3.99.27). Catalysed by 1-hydroxycarotenoid 3,4-desaturase: AEM38_14635.
Step 3: 3,4-Dehydrorhodopin <=> Anhydrorhodovibrin. 3,4-Dehydrorhodopin + S-Adenosyl-L-methionine <=> Anhydrorhodovibrin + S-Adenosyl-L-homocysteine (R07521, EC 2.1.1.210). Catalysed by demethylspheroidene O-methyltransferase: AEM38_14595.
Step 4: Anhydrorhodovibrin <=> Rhodovibrin. Anhydrorhodovibrin + H2O <=> Rhodovibrin (R07522, EC 4.2.1.131). Catalysed by carotenoid 1,2-hydratase: AEM38_14605.
Step 5: Rhodovibrin <=> Hydroxyspirilloxanthin (R07523, EC 1.3.99.27). Catalysed by 1-hydroxycarotenoid 3,4-desaturase: AEM38_14635.
Step 6: Hydroxyspirilloxanthin <=> Spirilloxanthin. Hydroxyspirilloxanthin + S-Adenosyl-L-methionine <=> Spirilloxanthin + S-Adenosyl-L-homocysteine (R07524, EC 2.1.1.210). Catalysed by demethylspheroidene O-methyltransferase: AEM38_14595.

## Guanine ribonucleotide biosynthesis, IMP => GDP,GTP (module M00050, complete in this genome)
Step 1: IMP <=> Xanthosine 5'-phosphate. IMP + NAD+ + H2O <=> Xanthosine 5'-phosphate + NADH + H+ (R01130, EC 1.1.1.205). Catalysed by IMP dehydrogenase: AEM38_07735.
Step 2: Xanthosine 5'-phosphate <=> GMP. ATP + Xanthosine 5'-phosphate + Ammonia <=> AMP + Diphosphate + GMP (R01230, EC 6.3.5.2). Catalysed by GMP synthase (glutamine-hydrolysing): guaA (AEM38_07710). Alternatively: ATP + Xanthosine 5'-phosphate + L-Glutamine + H2O <=> AMP + Diphosphate + GMP + L-Glutamate (R01231, EC 6.3.5.2). Catalysed by GMP synthase (glutamine-hydrolysing): guaA.
Step 3: GMP <=> GDP. ATP + GMP <=> ADP + GDP (R00332, EC 2.7.4.8). Catalysed by guanylate kinase: AEM38_07860.
Step 4: GDP <=> GTP. ATP + GDP <=> ADP + GTP (R00330, EC 2.7.4.6). Catalysed by nucleoside-diphosphate kinase: ndk.

## Pyrimidine ribonucleotide biosynthesis, UMP => UDP/UTP,CDP/CTP (module M00052, complete in this genome)
Step 1: UMP <=> UDP. ATP + UMP <=> ADP + UDP (R00158, EC 2.7.4.22). Catalysed by uridylate kinase: pyrH (AEM38_08885).
Step 2: UDP <=> UTP. ATP + UDP <=> ADP + UTP (R00156, EC 2.7.4.6). Catalysed by nucleoside-diphosphate kinase: ndk.
Step 3: UTP <=> CTP. ATP + UTP + Ammonia <=> ADP + Orthophosphate + CTP (R00571, EC 6.3.4.2). Catalysed by CTP synthase: AEM38_07600. Alternatively: ATP + UTP + L-Glutamine + H2O <=> ADP + Orthophosphate + CTP + L-Glutamate (R00573, EC 6.3.4.2). Catalysed by CTP synthase: AEM38_07600.
Step 4: CTP <=> CDP. ATP + CDP <=> ADP + CTP (R00570, EC 2.7.4.6). Catalysed by nucleoside-diphosphate kinase: ndk.

## NAD biosynthesis, aspartate => quinolinate => NAD (module M00115, complete in this genome)
Step 1: L-Aspartate <=> Iminoaspartate. L-Aspartate + Oxygen <=> Iminoaspartate + Hydrogen peroxide (R00481, EC 1.4.3.16). Catalysed by L-aspartate oxidase: AEM38_09075.
Step 2: Iminoaspartate <=> Quinolinate. Quinolinate + 2 H2O + Orthophosphate <=> Iminoaspartate + Glycerone phosphate (R04292, EC 2.5.1.72). Catalysed by quinolinate synthase: AEM38_09070.
Step 3: Quinolinate <=> Nicotinate D-ribonucleotide. Nicotinate D-ribonucleotide + Diphosphate + CO2 <=> Quinolinate + 5-Phospho-alpha-D-ribose 1-diphosphate (R03348, EC 2.4.2.19). Catalysed by nicotinate-nucleotide pyrophosphorylase (carboxylating): AEM38_09080.
Step 4: Nicotinate D-ribonucleotide <=> Deamino-NAD+. ATP + Nicotinate D-ribonucleotide <=> Diphosphate + Deamino-NAD+ (R03005, EC 2.7.7.18). Catalysed by nicotinate-nucleotide adenylyltransferase: AEM38_15840.
Step 5: Deamino-NAD+ <=> NAD+. ATP + Deamino-NAD+ + Ammonia <=> AMP + Diphosphate + NAD+ (R00189, EC 6.3.1.5). Catalysed by NAD+ synthase: AEM38_06410.

## Pentose phosphate pathway, non-oxidative phase, fructose-6P => ribose-5P (module M00007, complete in this genome)
Step 1: D-Fructose 6-phosphate + D-Glyceraldehyde 3-phosphate <=> D-Erythrose 4-phosphate + D-Xylulose 5-phosphate (R01067, EC 2.2.1.1). Catalysed by transketolase: AEM38_13485.
Step 2: D-Erythrose 4-phosphate + D-Fructose 6-phosphate <=> Sedoheptulose 7-phosphate + D-Glyceraldehyde 3-phosphate. Sedoheptulose 7-phosphate + D-Glyceraldehyde 3-phosphate <=> D-Erythrose 4-phosphate + D-Fructose 6-phosphate (R08575, EC 2.2.1.2). Catalysed by transaldolase: AEM38_13175.
Step 3: Sedoheptulose 7-phosphate + D-Glyceraldehyde 3-phosphate <=> D-Ribose 5-phosphate + D-Xylulose 5-phosphate (R01641, EC 2.2.1.1). Catalysed by transketolase: AEM38_13485.
Step 4: D-Xylulose 5-phosphate <=> D-Ribulose 5-phosphate. D-Ribulose 5-phosphate <=> D-Xylulose 5-phosphate (R01529, EC 5.1.3.1). Catalysed by ribulose-phosphate 3-epimerase: AEM38_13200.
Step 5: D-Ribulose 5-phosphate <=> D-Ribose 5-phosphate. D-Ribose 5-phosphate <=> D-Ribulose 5-phosphate (R01056, EC 5.3.1.6). Catalysed by ribose 5-phosphate isomerase A: AEM38_05770; ribose 5-phosphate isomerase B: AEM38_02825.

## Coenzyme A biosynthesis, pantothenate => CoA (module M00120, complete in this genome)
Step 1: Pantothenate <=> D-4'-Phosphopantothenate. ATP + Pantothenate <=> ADP + D-4'-Phosphopantothenate (R03018, EC 2.7.1.33). Catalysed by type III pantothenate kinase: AEM38_05555.
Step 2: D-4'-Phosphopantothenate <=> (R)-4'-Phosphopantothenoyl-L-cysteine. CTP + D-4'-Phosphopantothenate + L-Cysteine <=> CMP + Diphosphate + (R)-4'-Phosphopantothenoyl-L-cysteine (R04231, EC 6.3.2.5). Catalysed by phosphopantothenoylcysteine decarboxylase / phosphopantothenate---cysteine ligase: AEM38_16070.
Step 3: (R)-4'-Phosphopantothenoyl-L-cysteine <=> Pantetheine 4'-phosphate. (R)-4'-Phosphopantothenoyl-L-cysteine <=> Pantetheine 4'-phosphate + CO2 (R03269, EC 4.1.1.36). Catalysed by phosphopantothenoylcysteine decarboxylase / phosphopantothenate---cysteine ligase: AEM38_16070.
Step 4: Pantetheine 4'-phosphate <=> Dephospho-CoA. ATP + Pantetheine 4'-phosphate <=> Diphosphate + Dephospho-CoA (R03035, EC 2.7.7.3). Catalysed by pantetheine-phosphate adenylyltransferase: AEM38_06635.
Step 5: Dephospho-CoA <=> CoA. ATP + Dephospho-CoA <=> ADP + CoA (R00130, EC 2.7.1.24). Catalysed by dephospho-CoA kinase: AEM38_15110.

## Adenine ribonucleotide biosynthesis, IMP => ADP,ATP (module M00049, complete in this genome)
Step 1: IMP <=> N6-(1,2-Dicarboxyethyl)-AMP. GTP + IMP + L-Aspartate <=> GDP + Orthophosphate + N6-(1,2-Dicarboxyethyl)-AMP (R01135, EC 6.3.4.4). Catalysed by adenylosuccinate synthase: AEM38_03545.
Step 2: N6-(1,2-Dicarboxyethyl)-AMP <=> AMP. N6-(1,2-Dicarboxyethyl)-AMP <=> Fumarate + AMP (R01083, EC 4.3.2.2). Catalysed by adenylosuccinate lyase: AEM38_04540.
Step 3: AMP <=> ADP. ATP + AMP <=> 2 ADP (R00127, EC 2.7.4.3). Catalysed by adenylate kinase: AEM38_05160.
Step 4: ADP <=> ATP. ATP + NDP <=> ADP + Nucleoside triphosphate (R00331, EC 2.7.4.6). Catalysed by nucleoside-diphosphate kinase: ndk.

## C1-unit interconversion, prokaryotes (module M00140, complete in this genome)
Step 1: Tetrahydrofolate <=> 5,10-Methylenetetrahydrofolate. 5,10-Methylenetetrahydrofolate + Glycine + H2O <=> Tetrahydrofolate + L-Serine (R00945, EC 2.1.2.1). Catalysed by glycine hydroxymethyltransferase: glyA (AEM38_07345).
Step 2: 5,10-Methylenetetrahydrofolate <=> 5,10-Methenyltetrahydrofolate. 5,10-Methylenetetrahydrofolate + NADP+ <=> 5,10-Methenyltetrahydrofolate + NADPH (R01220, EC 1.5.1.5). Catalysed by methylenetetrahydrofolate dehydrogenase (NADP+) / methenyltetrahydrofolate cyclohydrolase: AEM38_14040.
Step 3: 5,10-Methenyltetrahydrofolate <=> 10-Formyltetrahydrofolate. 5,10-Methenyltetrahydrofolate + H2O <=> 10-Formyltetrahydrofolate + H+ (R01655, EC 3.5.4.9). Catalysed by methylenetetrahydrofolate dehydrogenase (NADP+) / methenyltetrahydrofolate cyclohydrolase: AEM38_14040.
Step 4: 10-Formyltetrahydrofolate <=> Tetrahydrofolate. Tetrahydrofolate + Formate + ATP <=> ADP + Orthophosphate + 10-Formyltetrahydrofolate (R00943, EC 6.3.4.3). Catalysed by formate--tetrahydrofolate ligase: AEM38_12010.

## Glycine cleavage system (module M00621, complete in this genome)
Step 1: Glycine + Lipoylprotein <=> [Protein]-S8-aminomethyldihydrolipoyllysine + CO2 (R03425, EC 1.4.4.2). Catalysed by glycine cleavage system P protein (glycine dehydrogenase) subunit 1: AEM38_06290; glycine cleavage system P protein (glycine dehydrogenase) subunit 2: AEM38_06295.
Step 2: [Protein]-S8-aminomethyldihydrolipoyllysine + Tetrahydrofolate <=> Dihydrolipoylprotein + 5,10-Methylenetetrahydrofolate + Ammonia (R04125, EC 2.1.2.10). Catalysed by glycine cleavage system T protein (aminomethyltransferase): AEM38_06275.
Step 3: Dihydrolipoylprotein <=> Lipoylprotein. Dihydrolipoylprotein + NAD+ <=> Lipoylprotein + NADH + H+ (R03815, EC 1.8.1.4). Catalysed by dihydrolipoyl dehydrogenase: AEM38_07975, AEM38_12815.
Step 4: From the substrate of step 2: Glycine + Tetrahydrofolate <=> Ammonia + 5,10-Methylenetetrahydrofolate. Glycine + Tetrahydrofolate + NAD+ <=> 5,10-Methylenetetrahydrofolate + Ammonia + CO2 + NADH + H+ (R01221, EC 1.4.1.27). Catalysed by glycine cleavage system P protein (glycine dehydrogenase) subunit 1: AEM38_06290; glycine cleavage system P protein (glycine dehydrogenase) subunit 2: AEM38_06295; dihydrolipoyl dehydrogenase: AEM38_07975, AEM38_12815; glycine cleavage system T protein (aminomethyltransferase): AEM38_06275; glycine cleavage system H protein: AEM38_06280.

## Leucine biosynthesis, 2-oxoisovalerate => 2-oxoisocaproate (module M00432, complete in this genome)
Step 1: 3-Methyl-2-oxobutanoic acid + Acetyl-CoA <=> alpha-Isopropylmalate. alpha-Isopropylmalate + CoA <=> Acetyl-CoA + 3-Methyl-2-oxobutanoic acid + H2O (R01213, EC 2.3.3.13). Catalysed by 2-isopropylmalate synthase: AEM38_09110.
Step 2: alpha-Isopropylmalate => (2R,3S)-3-Isopropylmalate. alpha-Isopropylmalate <=> 2-Isopropylmaleate + H2O (R03968, EC 4.2.1.33). Catalysed by 3-isopropylmalate/(R)-2-methylmalate dehydratase large subunit: AEM38_14115, AEM38_15180; 3-isopropylmalate/(R)-2-methylmalate dehydratase small subunit: AEM38_14100, AEM38_15175. Then: (2R,3S)-3-Isopropylmalate <=> 2-Isopropylmaleate + H2O (R04001, EC 4.2.1.33). Catalysed by 3-isopropylmalate/(R)-2-methylmalate dehydratase large subunit: AEM38_14115, AEM38_15180; 3-isopropylmalate/(R)-2-methylmalate dehydratase small subunit: AEM38_14100, AEM38_15175.
Step 3: (2R,3S)-3-Isopropylmalate <=> 4-Methyl-2-oxopentanoate. (2R,3S)-3-Isopropylmalate + NAD+ <=> (2S)-2-Isopropyl-3-oxosuccinate + NADH + H+ (R04426, EC 1.1.1.85). Catalysed by 3-isopropylmalate dehydrogenase: AEM38_14090. Then: 4-Methyl-2-oxopentanoate + CO2 <=> (2S)-2-Isopropyl-3-oxosuccinate (R01652). Non-enzymatic.

## Fatty acid biosynthesis, initiation (module M00082, complete in this genome)
Step 1: Acetyl-CoA <=> Malonyl-CoA. ATP + Acetyl-CoA + HCO3- <=> ADP + Orthophosphate + Malonyl-CoA (R00742, EC 6.4.1.2). Catalysed by acetyl-CoA carboxylase, biotin carboxylase subunit: AEM38_07815; acetyl-CoA carboxylase carboxyl transferase subunit alpha: AEM38_01420; acetyl-CoA carboxylase carboxyl transferase subunit beta: AEM38_00135; acetyl-CoA carboxylase biotin carboxyl carrier protein: AEM38_07810.
Step 2: Malonyl-CoA <=> Malonyl-[acyl-carrier protein]. Malonyl-CoA + Acyl-carrier protein <=> CoA + Malonyl-[acyl-carrier protein] (R01626, EC 2.3.1.39). Catalysed by [acyl-carrier-protein] S-malonyltransferase: AEM38_07890.
Step 3: From the substrate of step 1: Acetyl-CoA <=> Acetyl-[acyl-carrier protein]. Reaction R01624. No gene is listed for this step.
Step 4: Acetyl-[acyl-carrier protein] + Malonyl-[acyl-carrier protein] <=> Acetoacetyl-[acp]. Reaction R04355 (AEM38_03335, AEM38_07875), as in step 1 of module M00083.
Alternative to steps 3-4: Acetyl-CoA + Malonyl-[acyl-carrier protein] <=> Acetoacetyl-[acp]. Acetyl-CoA + Malonyl-[acyl-carrier protein] <=> Acetoacetyl-[acp] + CoA + CO2 (R10707, EC 2.3.1.180). Catalysed by 3-oxoacyl-[acyl-carrier-protein] synthase III: AEM38_08055.

## dTDP-L-Rha biosynthesis, Glc-1P => dTDP-L-Rha (module M00793, complete in this genome)
Step 1: D-Glucose 1-phosphate <=> dTDP-glucose. dTTP + D-Glucose 1-phosphate <=> Diphosphate + dTDP-glucose (R02328, EC 2.7.7.24). Catalysed by glucose-1-phosphate thymidylyltransferase: AEM38_13140.
Step 2: dTDP-glucose <=> dTDP-4-oxo-6-deoxy-D-glucose. dTDP-glucose <=> dTDP-4-oxo-6-deoxy-D-glucose + H2O (R06513, EC 4.2.1.46). Catalysed by dTDP-glucose 4,6-dehydratase: AEM38_13130.
Step 3: dTDP-4-oxo-6-deoxy-D-glucose <=> dTDP-4-dehydro-beta-L-rhamnose (R06514, EC 5.1.3.13). Catalysed by dTDP-4-dehydrorhamnose 3,5-epimerase: AEM38_13125.
Step 4: dTDP-4-dehydro-beta-L-rhamnose <=> dTDP-L-rhamnose. dTDP-L-rhamnose + NADP+ <=> dTDP-4-dehydro-beta-L-rhamnose + NADPH + H+ (R02777, EC 1.1.1.133). Catalysed by dTDP-4-dehydrorhamnose reductase: AEM38_13135.

## Lipoic acid biosynthesis, plants and bacteria, octanoyl-ACP => dihydrolipoyl-E2/H (module M00881, complete in this genome)
Step 1: Octanoyl-[acp] <=> [Lipoyl-carrier protein E2]-N6-octanoyl-L-lysine. Octanoyl-[acp] + Lipoyl-carrier protein E2 <=> [Lipoyl-carrier protein E2]-N6-octanoyl-L-lysine + Acyl-carrier protein (R12427, EC 2.3.1.181). Catalysed by lipoyl(octanoyl) transferase: AEM38_07195.
Step 2: [Lipoyl-carrier protein E2]-N6-octanoyl-L-lysine <=> Enzyme N6-(dihydrolipoyl)lysine. [Lipoyl-carrier protein E2]-N6-octanoyl-L-lysine + [Fe-S] cluster scaffold protein carrying a [4Fe-4S]2+ cluster + 2 S-Adenosyl-L-methionine + 2 Reduced [2Fe-2S] ferredoxin + 8 H+ <=> Enzyme N6-(dihydrolipoyl)lysine + [Fe-S] cluster scaffold protein + 2 Hydrogen sulfide + 4 Fe2+ + 2 L-Methionine + 2 5'-Deoxyadenosine + 2 Oxidized [2Fe-2S] ferredoxin (R12423, EC 2.8.1.8). Catalysed by lipoyl synthase: AEM38_07015.
Step 3: From the substrate of step 1: Octanoyl-[acp] <=> [Glycine cleavage system H]-N6-octanoyl-L-lysine. Octanoyl-[acp] + Glycine cleavage system H <=> [Glycine cleavage system H]-N6-octanoyl-L-lysine + Acyl-carrier protein (R12428, EC 2.3.1.181). Catalysed by lipoyl(octanoyl) transferase: AEM38_07195.
Step 4: [Glycine cleavage system H]-N6-octanoyl-L-lysine <=> Dihydrolipoylprotein. [Glycine cleavage system H]-N6-octanoyl-L-lysine + [Fe-S] cluster scaffold protein carrying a [4Fe-4S]2+ cluster + 2 S-Adenosyl-L-methionine + 2 Reduced [2Fe-2S] ferredoxin + 8 H+ <=> Dihydrolipoylprotein + [Fe-S] cluster scaffold protein + 2 Hydrogen sulfide + 4 Fe2+ + 2 L-Methionine + 2 5'-Deoxyadenosine + 2 Oxidized [2Fe-2S] ferredoxin (R12424, EC 2.8.1.8). Catalysed by lipoyl synthase: AEM38_07015.

## Serine biosynthesis, glycerate-3P => serine (module M00020, complete in this genome)
Step 1: 3-Phospho-D-glycerate <=> 3-Phosphonooxypyruvate. 3-Phospho-D-glycerate + NAD+ <=> 3-Phosphonooxypyruvate + NADH + H+ (R01513, EC 1.1.1.95). Catalysed by D-3-phosphoglycerate dehydrogenase / 2-oxoglutarate reductase: AEM38_11640.
Step 2: 3-Phosphonooxypyruvate <=> O-Phospho-L-serine. O-Phospho-L-serine + 2-Oxoglutarate <=> 3-Phosphonooxypyruvate + L-Glutamate (R04173, EC 2.6.1.52). Catalysed by phosphoserine aminotransferase: AEM38_11645.
Step 3: O-Phospho-L-serine <=> L-Serine. O-Phospho-L-serine + H2O <=> L-Serine + Orthophosphate (R00582, EC 3.1.3.3). Catalysed by phosphoserine phosphatase: AEM38_01900; phosphoserine phosphatase: AEM38_01920.

## C10-C20 isoprenoid biosynthesis, bacteria (module M00364, complete in this genome)
Step 1: Dimethylallyl diphosphate + Isopentenyl diphosphate <=> Geranyl diphosphate. Dimethylallyl diphosphate + Isopentenyl diphosphate <=> Diphosphate + Geranyl diphosphate (R01658, EC 2.5.1.1). Catalysed by farnesyl diphosphate synthase: AEM38_06925; geranylgeranyl diphosphate synthase, type II: AEM38_14600.
Step 2: Geranyl diphosphate + Isopentenyl diphosphate <=> trans,trans-Farnesyl diphosphate. Geranyl diphosphate + Isopentenyl diphosphate <=> Diphosphate + trans,trans-Farnesyl diphosphate (R02003, EC 2.5.1.10). Catalysed by farnesyl diphosphate synthase: AEM38_06925; geranylgeranyl diphosphate synthase, type II: AEM38_14600.
Step 3: trans,trans-Farnesyl diphosphate + Isopentenyl diphosphate <=> Geranylgeranyl diphosphate. trans,trans-Farnesyl diphosphate + Isopentenyl diphosphate <=> Diphosphate + Geranylgeranyl diphosphate (R02061, EC 2.5.1.29). Catalysed by geranylgeranyl diphosphate synthase, type II: AEM38_14600.

## Proline biosynthesis, glutamate => proline (module M00015, complete in this genome)
Step 1: L-Glutamate <=> L-Glutamyl 5-phosphate. ATP + L-Glutamate <=> ADP + L-Glutamyl 5-phosphate (R00239, EC 2.7.2.11). Catalysed by glutamate 5-kinase: AEM38_12525.
